Path2Models BMID000000141117: Synthesis and degradation of ketone bodies
Organism: Xanthomonas campestris pv. campestris (strain B100)
4 reactions and 7 genes.
The model assigns no subsystems; reactions are grouped by the KEGG pathway of their KEGG reaction, so a group may be only a fragment of its pathway. Arrows are two-way because the pipeline did not curate directions.

1. (R)-3-Hydroxybutanoate:NAD+ oxidoreductase, EC 1.1.1.30
   (R)-3-hydroxybutanoate + NAD(+) <-> H(+) + NADH(2-) + acetoacetate  (intracellular)
   Genes: xccb100_2019
   KEGG R01361

2. (S)-3-hydroxy-3-methylglutaryl-CoA acetoacetate-lyase (acetyl-CoA-forming), EC 4.1.3.4
   acetoacetate + acetyl-CoA(4-) <-> (3S)-3-hydroxy-3-methylglutaryl-CoA(5-)  (intracellular)
   Genes: xccb100_2120 or MetaCyc_GHW4_2165_MONOMER
   KEGG R01360

3. succinyl-CoA:acetoacetate CoA-transferase, EC 2.8.3.5
   acetoacetate + succinyl-CoA(5-) <-> acetoacetyl-CoA(4-) + succinate(2-)  (intracellular)
   Genes: xccb100_3727 or xccb100_3728
   KEGG R00410

4. Acetyl-CoA:acetyl-CoA C-acetyltransferase, EC 2.3.1.16, 2.3.1.9
   CoA + acetoacetyl-CoA(4-) <-> 2 acetyl-CoA(4-)  (intracellular)
   Genes: xccb100_0215 or xccb100_3005
   KEGG R00238

Genes: xccb100_0215, xccb100_3005, xccb100_2120, MetaCyc_GHW4_2165_MONOMER, xccb100_2019, xccb100_3727, xccb100_3728